AGORA2 Salmonella enterica subsp enterica serovar Muenchen str 2009K 0951: Alanine and aspartate metabolism
Organism: Salmonella enterica subsp enterica serovar Muenchen str 2009K 0951
12 reactions and 19 genes.

- L-alanine ⇌ D-alanine in the cytosol. Alanine Racemase (EC 5.1.1.1), encoded by 1328333.3.906.peg or 1328333.3.2088.peg.
- 2 D-alanine + ATP → ADP + D-Alanyl-D-alanine + H+ + phosphate in the cytosol. D-alanine--D-alanine ligase (EC 6.3.2.4), no gene assigned.
- D-alanine + FAD + H2O → FADH2 + Ammonium + Pyruvate in the cytosol. D-Amino acid dehydrogenase (EC 1.4.99.1), encoded by L097_RS10200.
- N-acetyl-L-aspartate(2-) + H2O → Acetate + L-aspartate in the cytosol. N-Acetyl-L-Aspartate Amidohydrolase (EC 3.5.1.15), encoded by L097_RS24265.
- L-aspartate + ATP + L-citrulline → AMP + N(omega)-(L-Arginino)succinate + H+ + Diphosphate in the cytosol. Argininosuccinate Synthase (EC 6.3.4.5), encoded by 1328333.3.2043_23.peg.
- N(omega)-(L-Arginino)succinate ⇌ L-arginine + Fumarate in the cytosol. Argininosuccinate Lyase (EC 4.3.2.1), encoded by 1328333.3.186_26.peg or 1328333.3.4869_25.peg.
- L-aspartate + ATP + L-glutamine + H2O → AMP + L-asparagine + L-glutamate + H+ + Diphosphate in the cytosol. Asparagine Synthase (Glutamine-Hydrolysing) (EC 6.3.5.4), encoded by 1328333.3.4499_11.peg.
- L-aspartate + ATP + Ammonium ⇌ ADP + L-asparagine + H+ + phosphate in the cytosol. L Aspartate ammonia ligase ADP forming, encoded by WP_000442833.1 or L097_RS02975.
- L-asparagine + H2O → L-aspartate + Ammonium in the cytosol. L-Asparagine Amidohydrolase / Cyanoamino Acid Metabolism / Nitrogen Metabolism Ec:3.5.1.1 Ec:3.5.1.38, encoded by 1328333.3.1202_15.peg or 1328333.3.1441_15.peg or 1328333.3.4936_16.peg.
- L-aspartate + ATP + Ammonium → AMP + L-asparagine + H+ + Diphosphate in the cytosol. asparagine synthetase (EC 6.3.1.1), encoded by 1328333.3.363.peg.
- L-aspartate → Fumarate + Ammonium in the cytosol. L-aspartase (EC 4.3.1.1), encoded by L097_RS00545 or WP_000069440.1.
- 2-Oxoglutarate + L-aspartate ⇌ L-glutamate + Oxaloacetate in the cytosol. Aspartate Transaminase (EC 2.6.1.1), encoded by 1328333.3.4592.peg or 1328333.3.5201.peg or 1328333.3.5245.peg.

Genes: 1328333.3.906.peg, 1328333.3.2088.peg, 1328333.3.186_26.peg, 1328333.3.4869_25.peg, 1328333.3.2043_23.peg, 1328333.3.4499_11.peg, 1328333.3.363.peg, WP_000442833.1, L097_RS02975, L097_RS00545, WP_000069440.1, 1328333.3.4592.peg, 1328333.3.5201.peg, 1328333.3.5245.peg, L097_RS10200, L097_RS24265, 1328333.3.1202_15.peg, 1328333.3.1441_15.peg, 1328333.3.4936_16.peg